Lysine degradation in Fusobacterium animalis
Subsystem of 76859.52 (emmamglass/PATHGENN), a genome-scale metabolic model of Fusobacterium animalis. It holds 7 reactions and 7 genes.
The model file names no subsystems; reactions are grouped by the subsystem or pathway that their identifiers have in BiGG, VMH, KEGG or MetaCyc, so a group may be only a fragment of its pathway.
Gene identifiers with a prefix, such as fus:HMPREF0409_01394, appear to be sequence matches in KEGG and can belong to other species.

- L-Lysine <=> L-beta-Lysine in the cytosol. L-Lysine 2,3-aminomutase (EC 5.4.3.2), encoded by fus:HMPREF0409_01394.
- L-beta-Lysine <=> (3S,5S)-3,5-Diaminocaproate in the cytosol. (3S)-3,6-Diaminohexanoate 5,6-aminomutase (EC 5.4.3.3), encoded by fus:HMPREF0409_01391 or fus:HMPREF0409_01390.
- H2O + NAD + (3S,5S)-3,5-Diaminocaproate <=> (S)-5-Amino-3-oxohexanoate + NADH + NH3 + H+ in the cytosol. L-erythro-3,5-diaminohexanoate:NAD+ oxidoreductase (deaminating) (EC 1.4.1.11), encoded by fne:FSDG_01974.
- Acetyl-CoA + (S)-5-Amino-3-oxohexanoate => Acetoacetate + L-3-Aminobutyryl-CoA in the cytosol. rxn40325_c, no gene assigned.
- Butyryl-CoA + Acetoacetate <=> Butyrate + Acetoacetyl-CoA in the cytosol. Butanoyl-CoA:acetoacetate CoA-transferase (EC 2.8.3.9), encoded by fus:HMPREF0409_01384 or fus:HMPREF0409_01385.
- L-3-Aminobutyryl-CoA => NH3 + Crotonyl-CoA in the cytosol. L-3-Aminobutyryl-CoA ammonia-lyase (EC 4.3.1.14), encoded by fus:HMPREF0409_01397.
- D-Lysine <=> 2,5-Diaminohexanoate in the cytosol. D-2,6-Diaminohexanoic acid 5,6-aminomutase (EC 5.4.3.4), encoded by fus:HMPREF0409_01391 or fus:HMPREF0409_01390.

Genes: fus:HMPREF0409_01394, fus:HMPREF0409_01391, fus:HMPREF0409_01390, fne:FSDG_01974, fus:HMPREF0409_01397, fus:HMPREF0409_01384, fus:HMPREF0409_01385